ecModel_batch (SysBioChalmers/EnzymeConstrained_humanModels): Porphyrin metabolism
Organism: Homo sapiens
25 reactions and 15 genes.

1. (arm) (arm_HMR_4657)
   2-amino-3-oxoadipate + H+ => pmet_HMR_4657  (mitochondria)
   Genes: ALAS1 or CPNE7

2. (No1) (HMR_4657No1)
   0.00030193 prot_P13196 [extracellular] + pmet_HMR_4657 [mitochondria] => 5-aminolevulinate [mitochondria] + CO2 [mitochondria]
   Genes: ALAS1

3. (No2) (HMR_4657No2)
   0.00030193 prot_Q9UBL6 [extracellular] + pmet_HMR_4657 [mitochondria] => 5-aminolevulinate [mitochondria] + CO2 [mitochondria]
   Genes: CPNE7

4. (No1) (HMR_4744No1)
   2 5-aminolevulinate [cytosol] + 7.8324e-05 prot_P13716 [extracellular] => H+ [cytosol] + 2 H2O [cytosol] + porphobilinogen [cytosol]
   Genes: ALAD

5. (No1) (HMR_4746No1)
   H2O [cytosol] + 4 porphobilinogen [cytosol] + 0.0044444 prot_P08397 [extracellular] => 4 H+ [cytosol] + hydroxymethylbilane [cytosol] + 4 NH3 [cytosol]
   Genes: HMBS

6. (reversible) (HMR_4771_REV)
   hydroxymethylbilane => H2O + uroporphyrinogen I  (cytosol)

7. HMR 4771 (HMR_4771)
   H2O + uroporphyrinogen I => hydroxymethylbilane  (cytosol)

8. (No1) (HMR_4748No1)
   hydroxymethylbilane [cytosol] + 3.1211e-07 prot_P10746 [extracellular] => H2O [cytosol] + uroporphyrinogen III [cytosol]
   Genes: UROS

9. (No1) (HMR_4750No1)
   4 H+ [cytosol] + uroporphyrinogen III [cytosol] + 0.00087627 prot_P06132 [extracellular] => 4 CO2 [cytosol] + coproporphyrinogen III [cytosol]
   Genes: UROD

10. (No1) (HMR_4752No1)
   coproporphyrinogen III [cytosol] + 2 H+ [cytosol] + O2 [cytosol] + 0.01634 prot_P36551 [extracellular] => 2 CO2 [cytosol] + 2 H2O [cytosol] + protoporphyrinogen IX [cytosol]
   Genes: CPOX

11. (No1) (HMR_4757No1)
   3 O2 [cytosol] + protoporphyrinogen IX [cytosol] + 0.0055556 prot_P50336 [extracellular] => 3 H2O2 [cytosol] + protoporphyrin [cytosol]
   Genes: PPOX

12. (No1) (HMR_4772No1)
   4 H+ [cytosol] + uroporphyrinogen I [cytosol] + 0.00087627 prot_P06132 [extracellular] => 4 CO2 [cytosol] + coproporphyrinogen I [cytosol]
   Genes: UROD

13. (No1) (HMR_4755No1)
   3 O2 [mitochondria] + protoporphyrinogen IX [mitochondria] + 0.0055556 prot_P50336 [extracellular] => 3 H2O2 [mitochondria] + protoporphyrin [mitochondria]
   Genes: PPOX

14. (No1) (HMR_4758No1)
   Fe2+ [mitochondria] + protoporphyrin [mitochondria] + 0.0027778 prot_P22830 [extracellular] => 2 H+ [cytosol] + heme [mitochondria]
   Genes: FECH

15. (arm) (arm_HMR_4764)
   biliverdin + H+ + NADH => pmet_HMR_4764  (cytosol)
   Genes: BLVRB or BLVRA

16. (No1) (HMR_4764No1)
   pmet_HMR_4764 [cytosol] + 2.9301e-06 prot_P30043 [extracellular] => bilirubin [cytosol] + NAD+ [cytosol]
   Genes: BLVRB

17. (No2) (HMR_4764No2)
   pmet_HMR_4764 [cytosol] + 2.9301e-06 prot_P53004 [extracellular] => bilirubin [cytosol] + NAD+ [cytosol]
   Genes: BLVRA

18. (arm) (arm_HMR_8634)
   biliverdin + H+ + NADPH => pmet_HMR_8634  (cytosol)
   Genes: BLVRB or BLVRA

19. (No1) (HMR_8634No1)
   2.9301e-06 prot_P30043 [extracellular] + pmet_HMR_8634 [cytosol] => bilirubin [cytosol] + NADP+ [cytosol]
   Genes: BLVRB

20. (No2) (HMR_8634No2)
   2.9301e-06 prot_P53004 [extracellular] + pmet_HMR_8634 [cytosol] => bilirubin [cytosol] + NADP+ [cytosol]
   Genes: BLVRA

21. (arm) (arm_HMR_3991)
   4 Fe2+ + 4 H+ + O2 => pmet_HMR_3991  (extracellular)
   Genes: HPS3 or FXN or FTH1

22. (No1) (HMR_3991No1)
   pmet_HMR_3991 + 0.0022002 prot_Q969F9 => 4 Fe3+ + 2 H2O  (extracellular)
   Genes: HPS3

23. (No1) (HMR_6395No1)
   ascorbate + 2 Fe3+ + 3.9911e-07 prot_Q53TN4 => dehydroascorbic acid + 2 Fe2+ + 2 H+  (extracellular)
   Genes: CYBRD1

24. (No2) (HMR_3991No2)
   pmet_HMR_3991 + 0.0022002 prot_Q16595 => 4 Fe3+ + 2 H2O  (extracellular)
   Genes: FXN

25. (No3) (HMR_3991No3)
   pmet_HMR_3991 + 0.0022002 prot_P02794 => 4 Fe3+ + 2 H2O  (extracellular)
   Genes: FTH1

Genes: HPS3, FXN, FTH1, ALAS1, CPNE7, ALAD, HMBS, UROS, UROD, CPOX, PPOX, FECH, BLVRB, BLVRA, CYBRD1